One subsystem of AGORA2 Salmonella enterica subsp enterica serovar Agona str 08 A 05, a genome-scale metabolic model of Salmonella enterica subsp enterica serovar Agona str 08 A 05, version 2.01: 16 reactions and 26 genes.

reaction | equation | compartment | EC | gene rule | PMID
5-Hydroxy-L-Tryptophan Decarboxy-Lyase | 5-hydroxy-L-tryptophan + H+ => CO2 + Serotonin | cytosol | 4.1.1.28 | SA08_RS24155 or WP_001005548.1 | -
5-Hydroxykynurenamine Decarboxy-Lyase | 5-hydroxykynurenine + H+ => 5-Hydroxykynurenamine + CO2 | cytosol | 4.1.1.28 | WP_001005548.1 or SA08_RS24155 | -
Acetyl Coenzyme A C-Acetyltransferase | 2 Acetyl-CoA <=> Acetoacetyl-CoA + CoA | cytosol | 2.3.1.9 | (WP_001248128.1 or WP_000438781.1 or SA08_RS24490 or SA08_RS07975) or (SA08_RS07975 or SA08_RS24490 or SA08_RS11040 or WP_000665980.1) | -
anthranilate synthase | chorismate + L-glutamine => anthranilate + L-glutamate + H+ + Pyruvate | cytosol | 4.1.3.27 | 1265637.3.2443_1.peg or 1265637.3.2444_2_5.peg | -
anthranilate phosphoribosyltransferase | anthranilate + 5-Phospho-alpha-D-ribose 1-diphosphate => Diphosphate + N-(5-Phospho-D-ribosyl)anthranilate | cytosol | 2.4.2.18 | 1265637.3.2444_2_5.peg | -
phosphoribosylanthranilate isomerase | N-(5-Phospho-D-ribosyl)anthranilate <=> 1-(2-Carboxyphenylamino)-1-deoxy-D-ribulose 5-phosphate | cytosol | 5.3.1.24 | 1265637.3.2445_9_6.peg | -
indole-3-glycerol-phosphate synthase | 1-(2-Carboxyphenylamino)-1-deoxy-D-ribulose 5-phosphate + H+ => C-(3-Indolyl)-glycerol 3-phosphate + CO2 + H2O | cytosol | 4.1.1.48 | 1265637.3.2445_9_6.peg | -
tryptophan synthase (indoleglycerol phosphate) | C-(3-Indolyl)-glycerol 3-phosphate + L-serine => Glyceraldehyde 3-phosphate + H2O + L-tryptophan | cytosol | 4.2.1.20 | 1265637.3.2446_11.peg or 1265637.3.2447_10.peg | -
(1S,2R)-1-C-(indol-3-yl)glycerol 3-phosphate | C-(3-Indolyl)-glycerol 3-phosphate <=> Glyceraldehyde 3-phosphate + Indole | cytosol | 4.2.1.20 | (SA08_RS18140 and SA08_RS18135) or SA08_RS08655 | -
tryptophan synthase (indole) | Indole + L-serine => H2O + L-tryptophan | cytosol | 4.2.1.122, 4.2.1.20 | (SA08_RS18140 and SA08_RS18135) or SA08_RS08655 | -
L-Tryptophan Decarboxy-Lyase | H+ + L-tryptophan => CO2 + Tryptamine | cytosol | 4.1.1.28 | SA08_RS24155 or WP_001005548.1 | -
anthranilate synthase 2 | chorismate + Ammonium => anthranilate + H2O + H+ + Pyruvate | cytosol | 4.1.3.27 | (SA08_RS18125 and SA08_RS18120) or SA08_RS08635 | -
5-(2-Formylethyl)-4,6-dihydroxypicolinate: NADP+ Oxidoreductase | 5-(beta-Formylethyl)-4,6-dihydroxypicolinate + H2O + NADP+ <=> 5-(beta-Carboxyethyl)-4,6-dihydroxypicolinate + 2 H+ + NADPH | cytosol | - | WP_000799940.1 or WP_001289141.1 or SA08_RS15145 | -
5-(2-Formylethyl)-4,6-dihydroxypicolinate: NAD+ Oxidoreductase | 5-(beta-Formylethyl)-4,6-dihydroxypicolinate + H2O + NAD+ <=> 5-(beta-Carboxyethyl)-4,6-dihydroxypicolinate + 2 H+ + NADH | cytosol | - | SA08_RS15145 or WP_001289141.1 or WP_000799940.1 | -
Catalase | 2 3-hydroxyanthranilate + 4 O2 => Cinnavalininate + 2 Hydrogen peroxide + 4 H+ + 2 superoxide | cytosol | 1.11.1.6 | WP_000019105.1 or SA08_RS20905 or SA08_RS24185 | -
Picolinic Acid Decarboxylase | cis,cis-2-amino-3-(3-oxoprop-1-enyl)but-2-enedioate + H+ => 2-aminomuconate 6-semialdehyde(1-) + CO2 | cytosol | 4.1.1.45 | WP_001265689.1 | -

Genes: SA08_RS24155, WP_001005548.1, WP_001248128.1, WP_000438781.1, SA08_RS24490, SA08_RS07975, SA08_RS11040, WP_000665980.1, 1265637.3.2444_2_5.peg, 1265637.3.2443_1.peg, SA08_RS18125, SA08_RS18120, SA08_RS08635, WP_000799940.1, WP_001289141.1, SA08_RS15145, WP_000019105.1, SA08_RS20905, SA08_RS24185, 1265637.3.2445_9_6.peg, WP_001265689.1, 1265637.3.2446_11.peg, 1265637.3.2447_10.peg, SA08_RS18140, SA08_RS18135, SA08_RS08655

Subsystem: Tryptophan metabolism